One subsystem of 267671.5 (emmamglass/PATHGENN), a genome-scale metabolic model of Leptospira interrogans serovar Copenhageni str. Fiocruz L1-130: 4 reactions and 6 genes.
The model file names no subsystems; reactions are grouped by the subsystem or pathway that their identifiers have in BiGG, VMH, KEGG or MetaCyc, so a group may be only a fragment of its pathway.
Gene identifiers with a prefix, such as lil:LA_2051, appear to be sequence matches in KEGG and can belong to other species.

reaction | equation | compartment | EC | gene rule | PMID
UDP-N-acetylmuramate:L-alanine ligase (ADP-forming) | UDP-MurNAc + ATP + L-Alanine => UDP-N-acetylmuramoyl-L-alanine + ADP + Phosphate + H+ | cytosol | 6.3.2.8 | lil:LA_2051 or pel:SAR11G3_00761 | -
UDP-N-acetylmuramoyl-L-alanine:D-glutamate ligase(ADP-forming) | UDP-N-acetylmuramoyl-L-alanine + ATP + D-Glutamate => UDP-N-acetylmuramoyl-L-alanyl-D-glutamate + ADP + Phosphate + H+ | cytosol | 6.3.2.9 | lic:LIC_12788 | -
D-Glutamine amidohydrolase | D-Glutamine + H2O => D-Glutamate + NH3 | cytosol | 3.5.1.2, 3.5.1.35, 3.5.1.38 | hht:F506_08165 or fmi:F0R74_09270 | -
Glutamate Racemase | L-Glutamate <=> D-Glutamate | cytosol | 5.1.1.3 | lic:LIC_11039 | -

Subsystem: D-Glutamine and D-glutamate metabolism